# Fatty acid metabolism - Mycobacterium avium subsp. avium
KEGG pathway mavm01212
Organism: Mycobacterium avium subsp. avium (Prokaryotes > Bacteria > Actinomycetota > Mycobacterium)
The steps and any description are KEGG's general ones. This genome's genes are matched to them by orthology.
Only part of this genome's gene assignments is listed here.
Class: Pathway map

## beta-Oxidation (module M00087, complete in this genome)
Step 1: Palmitoyl-CoA => trans-Hexadec-2-enoyl-CoA. Palmitoyl-CoA + FAD <=> trans-Hexadec-2-enoyl-CoA + FADH2 (R01279, EC 1.3.8.7, 1.3.8.8). Catalysed by acyl-CoA dehydrogenase: MAA44156_00666, bbsG_3 (MAA44156_00761), bbsG_6 (MAA44156_04546); long-chain-acyl-CoA dehydrogenase: mmgC_5 (MAA44156_01940), mmgC_24 (MAA44156_04210).
Step 2: trans-Hexadec-2-enoyl-CoA <=> (S)-3-Hydroxyhexadecanoyl-CoA. (S)-3-Hydroxyhexadecanoyl-CoA <=> trans-Hexadec-2-enoyl-CoA + H2O (R04738, EC 4.2.1.17). Catalysed by enoyl-CoA hydratase: echA8_3 (MAA44156_01150), MAA44156_02627, echA8_13 (MAA44156_03068); 3-hydroxyacyl-CoA dehydrogenase / enoyl-CoA hydratase / 3-hydroxybutyryl-CoA epimerase: fadJ_1 (MAA44156_01708), fadJ_2 (MAA44156_03291).
Step 3: (S)-3-Hydroxyhexadecanoyl-CoA <=> 3-Oxopalmitoyl-CoA. (S)-3-Hydroxyhexadecanoyl-CoA + NAD+ <=> 3-Oxopalmitoyl-CoA + NADH + H+ (R04737, EC 1.1.1.35). Catalysed by 3-hydroxyacyl-CoA dehydrogenase / enoyl-CoA hydratase / 3-hydroxybutyryl-CoA epimerase: fadJ_1, fadJ_2.
Step 4: 3-Oxopalmitoyl-CoA <=> Tetradecanoyl-CoA + Acetyl-CoA. Tetradecanoyl-CoA + Acetyl-CoA <=> CoA + 3-Oxopalmitoyl-CoA (R03991, EC 2.3.1.16). Catalysed by acetyl-CoA acyltransferase: pcaF_1 (MAA44156_00523), fadA_1 (MAA44156_00534), pcaF_2 (MAA44156_02000), fadA_4 (MAA44156_02990), paaJ (MAA44156_03362), fadA_7 (MAA44156_03631).
Step 5: Tetradecanoyl-CoA => trans-Tetradec-2-enoyl-CoA. Tetradecanoyl-CoA + FAD <=> trans-Tetradec-2-enoyl-CoA + FADH2 (R03990, EC 1.3.8.7, 1.3.8.8). Catalysed by acyl-CoA dehydrogenase: MAA44156_00666, bbsG_3, bbsG_6; long-chain-acyl-CoA dehydrogenase: mmgC_5, mmgC_24.
Step 6: trans-Tetradec-2-enoyl-CoA <=> (S)-3-Hydroxytetradecanoyl-CoA. (S)-3-Hydroxytetradecanoyl-CoA <=> trans-Tetradec-2-enoyl-CoA + H2O (R04740, EC 4.2.1.17). Catalysed by enoyl-CoA hydratase: echA8_3, MAA44156_02627, echA8_13; 3-hydroxyacyl-CoA dehydrogenase / enoyl-CoA hydratase / 3-hydroxybutyryl-CoA epimerase: fadJ_1, fadJ_2.
Step 7: (S)-3-Hydroxytetradecanoyl-CoA <=> 3-Oxotetradecanoyl-CoA. (S)-3-Hydroxytetradecanoyl-CoA + NAD+ <=> 3-Oxotetradecanoyl-CoA + NADH (R04739, EC 1.1.1.35). Catalysed by 3-hydroxyacyl-CoA dehydrogenase / enoyl-CoA hydratase / 3-hydroxybutyryl-CoA epimerase: fadJ_1, fadJ_2.
Step 8: 3-Oxotetradecanoyl-CoA <=> Lauroyl-CoA + Acetyl-CoA. Lauroyl-CoA + Acetyl-CoA <=> CoA + 3-Oxotetradecanoyl-CoA (R03858, EC 2.3.1.16). Catalysed by acetyl-CoA acyltransferase: pcaF_1, fadA_1, pcaF_2, fadA_4, paaJ, fadA_7.
Step 9: Lauroyl-CoA => 2-trans-Dodecenoyl-CoA. Lauroyl-CoA + FAD <=> 2-trans-Dodecenoyl-CoA + FADH2 (R03857, EC 1.3.8.7, 1.3.8.8). Catalysed by acyl-CoA dehydrogenase: MAA44156_00666, bbsG_3, bbsG_6; long-chain-acyl-CoA dehydrogenase: mmgC_5, mmgC_24.
Step 10: 2-trans-Dodecenoyl-CoA <=> (S)-3-Hydroxydodecanoyl-CoA. (S)-3-Hydroxydodecanoyl-CoA <=> 2-trans-Dodecenoyl-CoA + H2O (R04170, EC 4.2.1.17). Catalysed by enoyl-CoA hydratase: echA8_3, MAA44156_02627, echA8_13; 3-hydroxyacyl-CoA dehydrogenase / enoyl-CoA hydratase / 3-hydroxybutyryl-CoA epimerase: fadJ_1, fadJ_2.
Step 11: (S)-3-Hydroxydodecanoyl-CoA <=> 3-Oxododecanoyl-CoA. (S)-3-Hydroxydodecanoyl-CoA + NAD+ <=> 3-Oxododecanoyl-CoA + NADH + H+ (R04741, EC 1.1.1.35). Catalysed by 3-hydroxyacyl-CoA dehydrogenase / enoyl-CoA hydratase / 3-hydroxybutyryl-CoA epimerase: fadJ_1, fadJ_2.
Step 12: 3-Oxododecanoyl-CoA <=> Decanoyl-CoA + Acetyl-CoA. Decanoyl-CoA + Acetyl-CoA <=> CoA + 3-Oxododecanoyl-CoA (R04742, EC 2.3.1.16). Catalysed by acetyl-CoA acyltransferase: pcaF_1, fadA_1, pcaF_2, fadA_4, paaJ, fadA_7.
Step 13: Decanoyl-CoA => trans-Dec-2-enoyl-CoA. Decanoyl-CoA + FAD <=> trans-Dec-2-enoyl-CoA + FADH2 (R04754, EC 1.3.8.7, 1.3.8.8). Catalysed by acyl-CoA dehydrogenase: MAA44156_00666, bbsG_3, bbsG_6; long-chain-acyl-CoA dehydrogenase: mmgC_5, mmgC_24.
Step 14: trans-Dec-2-enoyl-CoA <=> (S)-Hydroxydecanoyl-CoA. (S)-Hydroxydecanoyl-CoA <=> trans-Dec-2-enoyl-CoA + H2O (R04744, EC 4.2.1.17). Catalysed by enoyl-CoA hydratase: echA8_3, MAA44156_02627, echA8_13; 3-hydroxyacyl-CoA dehydrogenase / enoyl-CoA hydratase / 3-hydroxybutyryl-CoA epimerase: fadJ_1, fadJ_2.
Step 15: (S)-Hydroxydecanoyl-CoA <=> 3-Oxodecanoyl-CoA. Reaction R04743.
Step 16: 3-Oxodecanoyl-CoA <=> Octanoyl-CoA + Acetyl-CoA. Octanoyl-CoA + Acetyl-CoA <=> CoA + 3-Oxodecanoyl-CoA (R03778, EC 2.3.1.16). Catalysed by acetyl-CoA acyltransferase: pcaF_1, fadA_1, pcaF_2, fadA_4, paaJ, fadA_7.
Step 17: Octanoyl-CoA => trans-Oct-2-enoyl-CoA. Octanoyl-CoA + FAD <=> trans-Oct-2-enoyl-CoA + FADH2 (R03777, EC 1.3.8.7, 1.3.8.8). Catalysed by acyl-CoA dehydrogenase: MAA44156_00666, bbsG_3, bbsG_6; long-chain-acyl-CoA dehydrogenase: mmgC_5, mmgC_24.
Step 18: trans-Oct-2-enoyl-CoA <=> (S)-3-Hydroxyoctanoyl-CoA. (S)-3-Hydroxyoctanoyl-CoA <=> trans-Oct-2-enoyl-CoA + H2O (R04746, EC 4.2.1.17). Catalysed by enoyl-CoA hydratase: echA8_3, MAA44156_02627, echA8_13; 3-hydroxyacyl-CoA dehydrogenase / enoyl-CoA hydratase / 3-hydroxybutyryl-CoA epimerase: fadJ_1, fadJ_2.
Step 19: (S)-3-Hydroxyoctanoyl-CoA <=> 3-Oxooctanoyl-CoA. (S)-3-Hydroxyoctanoyl-CoA + NAD+ <=> 3-Oxooctanoyl-CoA + NADH + H+ (R04745, EC 1.1.1.35). Catalysed by 3-hydroxyacyl-CoA dehydrogenase / enoyl-CoA hydratase / 3-hydroxybutyryl-CoA epimerase: fadJ_1, fadJ_2.
Step 20: 3-Oxooctanoyl-CoA <=> Hexanoyl-CoA + Acetyl-CoA. Hexanoyl-CoA + Acetyl-CoA <=> CoA + 3-Oxooctanoyl-CoA (R04747, EC 2.3.1.16). Catalysed by acetyl-CoA acyltransferase: pcaF_1, fadA_1, pcaF_2, fadA_4, paaJ, fadA_7.
Step 21: Hexanoyl-CoA => trans-Hex-2-enoyl-CoA. Hexanoyl-CoA + FAD <=> trans-Hex-2-enoyl-CoA + FADH2 (R04751, EC 1.3.8.7, 1.3.8.8). Catalysed by acyl-CoA dehydrogenase: MAA44156_00666, bbsG_3, bbsG_6; long-chain-acyl-CoA dehydrogenase: mmgC_5, mmgC_24.
Step 22: trans-Hex-2-enoyl-CoA <=> (S)-Hydroxyhexanoyl-CoA. (S)-Hydroxyhexanoyl-CoA <=> trans-Hex-2-enoyl-CoA + H2O (R04749, EC 4.2.1.17). Catalysed by enoyl-CoA hydratase: echA8_3, MAA44156_02627, echA8_13; 3-hydroxyacyl-CoA dehydrogenase / enoyl-CoA hydratase / 3-hydroxybutyryl-CoA epimerase: fadJ_1, fadJ_2.
Step 23: (S)-Hydroxyhexanoyl-CoA <=> 3-Oxohexanoyl-CoA. (S)-Hydroxyhexanoyl-CoA + NAD+ <=> 3-Oxohexanoyl-CoA + NADH + H+ (R04748, EC 1.1.1.35). Catalysed by 3-hydroxyacyl-CoA dehydrogenase / enoyl-CoA hydratase / 3-hydroxybutyryl-CoA epimerase: fadJ_1, fadJ_2.
Step 24: 3-Oxohexanoyl-CoA <=> Butanoyl-CoA + Acetyl-CoA. Acetyl-CoA + Butanoyl-CoA <=> CoA + 3-Oxohexanoyl-CoA (R01177, EC 2.3.1.16, 2.3.1.9). Catalysed by acetyl-CoA C-acetyltransferase: MAA44156_00555, MAA44156_01561, fadA_3 (MAA44156_02284), MAA44156_02772, thlA_2 (MAA44156_03401); acetyl-CoA acyltransferase: pcaF_1, fadA_1, pcaF_2, fadA_4, paaJ, fadA_7.
Step 25: Butanoyl-CoA <=> Crotonoyl-CoA. Butanoyl-CoA + FAD <=> FADH2 + Crotonoyl-CoA (R01175, EC 1.3.8.7). Catalysed by acyl-CoA dehydrogenase: MAA44156_00666, bbsG_3, bbsG_6.
Step 26: Crotonoyl-CoA <=> (S)-3-Hydroxybutanoyl-CoA. (S)-3-Hydroxybutanoyl-CoA <=> Crotonoyl-CoA + H2O (R03026, EC 4.2.1.17). Catalysed by enoyl-CoA hydratase: echA8_3, MAA44156_02627, echA8_13; 3-hydroxyacyl-CoA dehydrogenase / enoyl-CoA hydratase / 3-hydroxybutyryl-CoA epimerase: fadJ_1, fadJ_2.
Step 27: (S)-3-Hydroxybutanoyl-CoA <=> Acetoacetyl-CoA. (S)-3-Hydroxybutanoyl-CoA + NAD+ <=> Acetoacetyl-CoA + NADH + H+ (R01975, EC 1.1.1.35). Catalysed by 3-hydroxyacyl-CoA dehydrogenase / enoyl-CoA hydratase / 3-hydroxybutyryl-CoA epimerase: fadJ_1, fadJ_2.
Step 28: Acetoacetyl-CoA <=> Acetyl-CoA. 2 Acetyl-CoA <=> CoA + Acetoacetyl-CoA (R00238, EC 2.3.1.16, 2.3.1.9). Catalysed by acetyl-CoA C-acetyltransferase: MAA44156_00555, MAA44156_01561, fadA_3, MAA44156_02772, thlA_2; acetyl-CoA acyltransferase: pcaF_1, fadA_1, pcaF_2, fadA_4, paaJ, fadA_7.

## Fatty acid biosynthesis, elongation (module M00083, complete in this genome)
Step 1: Acetyl-[acyl-carrier protein] + Malonyl-[acyl-carrier protein] => Acetoacetyl-[acp]. Reaction R04355.
Step 2: Acetoacetyl-[acp] => (3R)-3-Hydroxybutanoyl-[acyl-carrier protein]. (3R)-3-Hydroxybutanoyl-[acyl-carrier protein] + NADP+ <=> Acetoacetyl-[acp] + NADPH + H+ (R04533, EC 1.1.1.100). Catalysed by 3-oxoacyl-[acyl-carrier protein] reductase: fabG_6 (MAA44156_01417), butA_2 (MAA44156_02457), fabG_12 (MAA44156_02458), kduD_3 (MAA44156_02482), butA_3 (MAA44156_02484), fabG_13 (MAA44156_02500), fabG_15 (MAA44156_02723), fabG_16 (MAA44156_02743), fabG_22 (MAA44156_03377), fabG_23 (MAA44156_03620), fabG_25 (MAA44156_04354), fabG_28 (MAA44156_04608).
Step 3: (3R)-3-Hydroxybutanoyl-[acyl-carrier protein] => But-2-enoyl-[acyl-carrier protein]. Reaction R04428.
Step 4: But-2-enoyl-[acyl-carrier protein] => Butyryl-[acp]. Butyryl-[acp] + NAD+ <=> But-2-enoyl-[acyl-carrier protein] + NADH + H+ (R04429, EC 1.3.1.9). Catalysed by enoyl-[acyl-carrier protein] reductase II: MAA44156_01640.
Step 5: Butyryl-[acp] + Malonyl-[acyl-carrier protein] => 3-Oxohexanoyl-[acp]. Reaction R04952.
Step 6: 3-Oxohexanoyl-[acp] => (3R)-3-Hydroxyhexanoyl-[acyl-carrier protein]. (3R)-3-Hydroxyhexanoyl-[acyl-carrier protein] + NADP+ <=> 3-Oxohexanoyl-[acp] + NADPH + H+ (R04953, EC 1.1.1.100). Catalysed by 3-oxoacyl-[acyl-carrier protein] reductase: fabG_6, butA_2, fabG_12, kduD_3, butA_3, fabG_13, fabG_15, fabG_16, fabG_22, fabG_23, fabG_25, fabG_28.
Step 7: (3R)-3-Hydroxyhexanoyl-[acyl-carrier protein] => trans-Hex-2-enoyl-[acp]. Reaction R04954.
Step 8: trans-Hex-2-enoyl-[acp] => Hexanoyl-[acp]. Hexanoyl-[acp] + NAD+ <=> trans-Hex-2-enoyl-[acp] + NADH + H+ (R04955, EC 1.3.1.9). Catalysed by enoyl-[acyl-carrier protein] reductase II: MAA44156_01640.
Step 9: Hexanoyl-[acp] + Malonyl-[acyl-carrier protein] => 3-Oxooctanoyl-[acp]. Reaction R04957.
Step 10: 3-Oxooctanoyl-[acp] => (3R)-3-Hydroxyoctanoyl-[acyl-carrier protein]. (3R)-3-Hydroxyoctanoyl-[acyl-carrier protein] + NADP+ <=> 3-Oxooctanoyl-[acp] + NADPH + H+ (R04536, EC 1.1.1.100). Catalysed by 3-oxoacyl-[acyl-carrier protein] reductase: fabG_6, butA_2, fabG_12, kduD_3, butA_3, fabG_13, fabG_15, fabG_16, fabG_22, fabG_23, fabG_25, fabG_28.
Step 11: (3R)-3-Hydroxyoctanoyl-[acyl-carrier protein] => trans-Oct-2-enoyl-[acp]. Reaction R04537.
Step 12: trans-Oct-2-enoyl-[acp] => Octanoyl-[acp]. Octanoyl-[acp] + NAD+ <=> trans-Oct-2-enoyl-[acp] + NADH + H+ (R04958, EC 1.3.1.9). Catalysed by enoyl-[acyl-carrier protein] reductase II: MAA44156_01640.
Step 13: Octanoyl-[acp] + Malonyl-[acyl-carrier protein] => 3-Oxodecanoyl-[acp]. Reaction R04960.
Step 14: 3-Oxodecanoyl-[acp] => (3R)-3-Hydroxydecanoyl-[acyl-carrier protein]. (3R)-3-Hydroxydecanoyl-[acyl-carrier protein] + NADP+ <=> 3-Oxodecanoyl-[acp] + NADPH (R04534, EC 1.1.1.100). Catalysed by 3-oxoacyl-[acyl-carrier protein] reductase: fabG_6, butA_2, fabG_12, kduD_3, butA_3, fabG_13, fabG_15, fabG_16, fabG_22, fabG_23, fabG_25, fabG_28.
Step 15: (3R)-3-Hydroxydecanoyl-[acyl-carrier protein] => trans-Dec-2-enoyl-[acp]. Reaction R04535.
Step 16: trans-Dec-2-enoyl-[acp] => Decanoyl-[acp]. Decanoyl-[acp] + NAD+ <=> trans-Dec-2-enoyl-[acp] + NADH + H+ (R04961, EC 1.3.1.9). Catalysed by enoyl-[acyl-carrier protein] reductase II: MAA44156_01640.
Step 17: Decanoyl-[acp] + Malonyl-[acyl-carrier protein] => 3-Oxododecanoyl-[acp]. Reaction R04963.
Step 18: 3-Oxododecanoyl-[acp] => (3R)-3-Hydroxydodecanoyl-[acyl-carrier protein]. (3R)-3-Hydroxydodecanoyl-[acyl-carrier protein] + NADP+ <=> 3-Oxododecanoyl-[acp] + NADPH + H+ (R04964, EC 1.1.1.100). Catalysed by 3-oxoacyl-[acyl-carrier protein] reductase: fabG_6, butA_2, fabG_12, kduD_3, butA_3, fabG_13, fabG_15, fabG_16, fabG_22, fabG_23, fabG_25, fabG_28.
Step 19: (3R)-3-Hydroxydodecanoyl-[acyl-carrier protein] => trans-Dodec-2-enoyl-[acp]. Reaction R04965.
Step 20: trans-Dodec-2-enoyl-[acp] => Dodecanoyl-[acyl-carrier protein]. Dodecanoyl-[acyl-carrier protein] + NAD+ <=> trans-Dodec-2-enoyl-[acp] + NADH + H+ (R04724, EC 1.3.1.9). Catalysed by enoyl-[acyl-carrier protein] reductase II: MAA44156_01640.
Step 21: Dodecanoyl-[acyl-carrier protein] + Malonyl-[acyl-carrier protein] => 3-Oxotetradecanoyl-[acp]. Reaction R04726.
Step 22: 3-Oxotetradecanoyl-[acp] => (3R)-3-Hydroxytetradecanoyl-[acyl-carrier protein]. (3R)-3-Hydroxytetradecanoyl-[acyl-carrier protein] + NADP+ <=> 3-Oxotetradecanoyl-[acp] + NADPH + H+ (R04566, EC 1.1.1.100). Catalysed by 3-oxoacyl-[acyl-carrier protein] reductase: fabG_6, butA_2, fabG_12, kduD_3, butA_3, fabG_13, fabG_15, fabG_16, fabG_22, fabG_23, fabG_25, fabG_28.
Step 23: (3R)-3-Hydroxytetradecanoyl-[acyl-carrier protein] => trans-Tetradec-2-enoyl-[acp]. Reaction R04568.
Step 24: trans-Tetradec-2-enoyl-[acp] => Tetradecanoyl-[acp]. Tetradecanoyl-[acp] + NAD+ <=> trans-Tetradec-2-enoyl-[acp] + NADH + H+ (R04966, EC 1.3.1.9). Catalysed by enoyl-[acyl-carrier protein] reductase II: MAA44156_01640.
Step 25: Tetradecanoyl-[acp] + Malonyl-[acyl-carrier protein] => 3-Oxohexadecanoyl-[acp]. Reaction R04968.
Step 26: 3-Oxohexadecanoyl-[acp] => (3R)-3-Hydroxypalmitoyl-[acyl-carrier protein]. (3R)-3-Hydroxypalmitoyl-[acyl-carrier protein] + NADP+ <=> 3-Oxohexadecanoyl-[acp] + NADPH + H+ (R04543, EC 1.1.1.100). Catalysed by 3-oxoacyl-[acyl-carrier protein] reductase: fabG_6, butA_2, fabG_12, kduD_3, butA_3, fabG_13, fabG_15, fabG_16, fabG_22, fabG_23, fabG_25, fabG_28.
Step 27: (3R)-3-Hydroxypalmitoyl-[acyl-carrier protein] => trans-Hexadec-2-enoyl-[acp]. Reaction R04544.
Step 28: trans-Hexadec-2-enoyl-[acp] => Hexadecanoyl-[acp]. Hexadecanoyl-[acp] + NAD+ <=> trans-Hexadec-2-enoyl-[acp] + NADH + H+ (R04969, EC 1.3.1.9). Catalysed by enoyl-[acyl-carrier protein] reductase II: MAA44156_01640.

## Further reactions
  Acetyl-CoA => Malonyl-CoA. ATP + Acetyl-CoA + HCO3- <=> ADP + Orthophosphate + Malonyl-CoA (R00742, EC 6.4.1.2). Catalysed by acetyl-CoA/propionyl-CoA/long-chain acyl-CoA carboxylase, biotin carboxylase, biotin carboxyl carrier protein: accA1_3 (MAA44156_03701); acetyl-CoA/propionyl-CoA carboxylase carboxyl transferase subunit: accD5_2 (MAA44156_02224).
  Acetyl-CoA + Malonyl-[acyl-carrier protein] => Acetoacetyl-[acp]. Acetyl-CoA + Malonyl-[acyl-carrier protein] <=> Acetoacetyl-[acp] + CoA + CO2 (R10707, EC 2.3.1.180). Catalysed by 3-oxoacyl-[acyl-carrier-protein] synthase III: fabH_1 (MAA44156_03864).
  Hexadecanoic acid => Palmitoyl-CoA. ATP + Hexadecanoic acid + CoA <=> AMP + Palmitoyl-CoA + Diphosphate (R01280, EC 6.2.1.3). Catalysed by long-chain-fatty-acid---CoA ligase: MAA44156_02452.
  3-Oxostearoyl-[acp] => (3R)-3-Hydroxyoctadecanoyl-[acyl-carrier protein]. 3-Oxostearoyl-[acp] + NADPH + H+ <=> (3R)-3-Hydroxyoctadecanoyl-[acyl-carrier protein] + NADP+ (R07763, EC 1.1.1.100). Catalysed by 3-oxoacyl-[acyl-carrier protein] reductase: fabG_6, butA_2, fabG_12, kduD_3, butA_3, fabG_13, fabG_15, fabG_16, fabG_22, fabG_23, fabG_25, fabG_28.
  (2E)-Octadecenoyl-[acp] => Octadecanoyl-[acyl-carrier protein]. (2E)-Octadecenoyl-[acp] + NADH + H+ <=> Octadecanoyl-[acyl-carrier protein] + NAD+ (R07765, EC 1.3.1.9). Catalysed by enoyl-[acyl-carrier protein] reductase II: MAA44156_01640.
  Links Octadecanoyl-[acyl-carrier protein] and Oleoyl-[acyl-carrier protein]. Octadecanoyl-[acyl-carrier protein] + 2 Reduced ferredoxin + Oxygen + 2 H+ <=> Oleoyl-[acyl-carrier protein] + 2 Oxidized ferredoxin + 2 H2O (R03370, EC 1.14.19.2). Catalysed by acyl-[acyl-carrier protein] desaturase: desA1_1 (MAA44156_02518), desA1_2 (MAA44156_03459); acyl-[acyl-carrier protein] desaturase: desA2 (MAA44156_03046).
  Links Stearoyl-CoA and Oleoyl-CoA. Stearoyl-CoA + NADPH + H+ + Oxygen <=> Oleoyl-CoA + NADP+ + 2 H2O (R12048, EC 1.14.19.-). Catalysed by NADPH-dependent stearoyl-CoA 9-desaturase: desA3_1 (MAA44156_03639), desA3_2 (MAA44156_04555).

## Modules complete in this genome
  beta-Oxidation, acyl-CoA synthesis (M00086)
  Fatty acid biosynthesis, elongation (M00083)
  beta-Oxidation (M00087)
